Shigella_flexneri_2a_str._2457T_SEED_model (yw595/SEED): Threonine degradation
Organism: Shigella flexneri 2a str. 2457T
3 reactions and 3 genes.

1. L-Threonine acetaldehyde-lyase (rxn00541), EC 4.1.2.5
   L-Threonine ⇌ Glycine + Acetaldehyde  (cytosol)
   Genes: peg.783

2. Succinyl-CoA:glycine C-succinyl-transferase(decarboxylating) (rxn00274), EC 2.3.1.37
   Acetyl-CoA + Glycine ⇌ CoA + L-2-Amino-acetoacetate  (cytosol)
   Genes: peg.3534

3. L-Threonine:NAD+ oxidoreductase (rxn01068), EC 1.1.1.103
   NAD + L-Threonine ⇌ NADH + H+ + L-2-Amino-acetoacetate  (cytosol)
   Genes: peg.3535